One subsystem of modelKMX_Glucoseoxidase (edkerk/pcSecYeastSpecies), a genome-scale metabolic model of an organism or community that the file does not name: 21477 reactions and 269 genes (part 101 of 103).
The model file names no subsystems; reactions are grouped by the subsystem or pathway that their identifiers have in BiGG, VMH, KEGG or MetaCyc, so a group may be only a fragment of its pathway.

reaction | equation | compartment | EC | gene rule | PMID
r_1467_12_rvs_complex_formation | KLMA_30093_folding [cell envelope] => r 1467 12 rvs complex [cytoplasm] | several | - | - | -
r_1467_13_fwd_complex_formation | KLMA_20795_folding [cell envelope] => r 1467 13 fwd complex [cytoplasm] | several | - | - | -
r_1467_13_rvs_complex_formation | KLMA_20795_folding [cell envelope] => r 1467 13 rvs complex [cytoplasm] | several | - | - | -
r_1467_14_fwd_complex_formation | KLMA_20485_folding [cell envelope] => r 1467 14 fwd complex [cytoplasm] | several | - | - | -
r_1467_14_rvs_complex_formation | KLMA_20485_folding [cell envelope] => r 1467 14 rvs complex [cytoplasm] | several | - | - | -
r_1467_17_fwd_complex_formation | KLMA_50433_folding [cell envelope] => r 1467 17 fwd complex [cytoplasm] | several | - | - | -
r_1467_17_rvs_complex_formation | KLMA_50433_folding [cell envelope] => r 1467 17 rvs complex [cytoplasm] | several | - | - | -
r_1467_1_fwd_complex_formation | KLMA_70354_folding [cell envelope] => r 1467 1 fwd complex [cytoplasm] | several | - | - | -
r_1467_1_rvs_complex_formation | KLMA_70354_folding [cell envelope] => r 1467 1 rvs complex [cytoplasm] | several | - | - | -
r_1467_4_fwd_complex_formation | KLMA_60531_folding [cell envelope] => r 1467 4 fwd complex [cytoplasm] | several | - | - | -
r_1467_4_rvs_complex_formation | KLMA_60531_folding [cell envelope] => r 1467 4 rvs complex [cytoplasm] | several | - | - | -
r_1468_15_fwd_complex_formation | KLMA_30073_folding [cell envelope] => r 1468 15 fwd complex [cytoplasm] | several | - | - | -
r_1468_15_rvs_complex_formation | KLMA_30073_folding [cell envelope] => r 1468 15 rvs complex [cytoplasm] | several | - | - | -
r_1468_17_fwd_complex_formation | KLMA_50232_folding [cell envelope] => r 1468 17 fwd complex [cytoplasm] | several | - | - | -
r_1468_17_rvs_complex_formation | KLMA_50232_folding [cell envelope] => r 1468 17 rvs complex [cytoplasm] | several | - | - | -
r_1468_18_fwd_complex_formation | KLMA_10532_folding [cell envelope] => r 1468 18 fwd complex [cytoplasm] | several | - | - | -
r_1468_18_rvs_complex_formation | KLMA_10532_folding [cell envelope] => r 1468 18 rvs complex [cytoplasm] | several | - | - | -
r_1468_2_fwd_complex_formation | KLMA_40123_folding [cell envelope] => r 1468 2 fwd complex [cytoplasm] | several | - | - | -
r_1468_2_rvs_complex_formation | KLMA_40123_folding [cell envelope] => r 1468 2 rvs complex [cytoplasm] | several | - | - | -
r_1468_5_fwd_complex_formation | KLMA_10394_folding [cell envelope] => r 1468 5 fwd complex [cytoplasm] | several | - | - | -
r_1468_5_rvs_complex_formation | KLMA_10394_folding [cell envelope] => r 1468 5 rvs complex [cytoplasm] | several | - | - | -
r_1468_6_fwd_complex_formation | KLMA_10071_folding [cell envelope] => r 1468 6 fwd complex [cytoplasm] | several | - | - | -
r_1468_6_rvs_complex_formation | KLMA_10071_folding [cell envelope] => r 1468 6 rvs complex [cytoplasm] | several | - | - | -
r_1468_7_fwd_complex_formation | KLMA_80054_folding [cell envelope] => r 1468 7 fwd complex [cytoplasm] | several | - | - | -
r_1468_7_rvs_complex_formation | KLMA_80054_folding [cell envelope] => r 1468 7 rvs complex [cytoplasm] | several | - | - | -
r_1469_15_fwd_complex_formation | KLMA_30073_folding [cell envelope] => r 1469 15 fwd complex [cytoplasm] | several | - | - | -
r_1469_15_rvs_complex_formation | KLMA_30073_folding [cell envelope] => r 1469 15 rvs complex [cytoplasm] | several | - | - | -
r_1469_17_fwd_complex_formation | KLMA_50232_folding [cell envelope] => r 1469 17 fwd complex [cytoplasm] | several | - | - | -
r_1469_17_rvs_complex_formation | KLMA_50232_folding [cell envelope] => r 1469 17 rvs complex [cytoplasm] | several | - | - | -
r_1469_18_fwd_complex_formation | KLMA_10532_folding [cell envelope] => r 1469 18 fwd complex [cytoplasm] | several | - | - | -
r_1469_18_rvs_complex_formation | KLMA_10532_folding [cell envelope] => r 1469 18 rvs complex [cytoplasm] | several | - | - | -
r_1469_2_fwd_complex_formation | KLMA_40123_folding [cell envelope] => r 1469 2 fwd complex [cytoplasm] | several | - | - | -
r_1469_2_rvs_complex_formation | KLMA_40123_folding [cell envelope] => r 1469 2 rvs complex [cytoplasm] | several | - | - | -
r_1469_3_fwd_complex_formation | KLMA_60074_folding [cell envelope] => r 1469 3 fwd complex [cytoplasm] | several | - | - | -
r_1469_3_rvs_complex_formation | KLMA_60074_folding [cell envelope] => r 1469 3 rvs complex [cytoplasm] | several | - | - | -
r_1469_5_fwd_complex_formation | KLMA_10394_folding [cell envelope] => r 1469 5 fwd complex [cytoplasm] | several | - | - | -
r_1469_5_rvs_complex_formation | KLMA_10394_folding [cell envelope] => r 1469 5 rvs complex [cytoplasm] | several | - | - | -
r_1469_6_fwd_complex_formation | KLMA_10071_folding [cell envelope] => r 1469 6 fwd complex [cytoplasm] | several | - | - | -
r_1469_6_rvs_complex_formation | KLMA_10071_folding [cell envelope] => r 1469 6 rvs complex [cytoplasm] | several | - | - | -
r_1469_7_fwd_complex_formation | KLMA_80054_folding [cell envelope] => r 1469 7 fwd complex [cytoplasm] | several | - | - | -
r_1469_7_rvs_complex_formation | KLMA_80054_folding [cell envelope] => r 1469 7 rvs complex [cytoplasm] | several | - | - | -
r_1470_10_fwd_complex_formation | KLMA_10532_folding [cell envelope] => r 1470 10 fwd complex [cytoplasm] | several | - | - | -
r_1470_10_rvs_complex_formation | KLMA_10532_folding [cell envelope] => r 1470 10 rvs complex [cytoplasm] | several | - | - | -
r_1470_1_fwd_complex_formation | KLMA_40123_folding [cell envelope] => r 1470 1 fwd complex [cytoplasm] | several | - | - | -
r_1470_1_rvs_complex_formation | KLMA_40123_folding [cell envelope] => r 1470 1 rvs complex [cytoplasm] | several | - | - | -
r_1470_2_fwd_complex_formation | KLMA_60074_folding [cell envelope] => r 1470 2 fwd complex [cytoplasm] | several | - | - | -
r_1470_2_rvs_complex_formation | KLMA_60074_folding [cell envelope] => r 1470 2 rvs complex [cytoplasm] | several | - | - | -
r_1470_3_fwd_complex_formation | KLMA_10394_folding [cell envelope] => r 1470 3 fwd complex [cytoplasm] | several | - | - | -
r_1470_3_rvs_complex_formation | KLMA_10394_folding [cell envelope] => r 1470 3 rvs complex [cytoplasm] | several | - | - | -
r_1470_4_fwd_complex_formation | KLMA_10071_folding [cell envelope] => r 1470 4 fwd complex [cytoplasm] | several | - | - | -
r_1470_4_rvs_complex_formation | KLMA_10071_folding [cell envelope] => r 1470 4 rvs complex [cytoplasm] | several | - | - | -
r_1470_5_fwd_complex_formation | KLMA_80054_folding [cell envelope] => r 1470 5 fwd complex [cytoplasm] | several | - | - | -
r_1470_5_rvs_complex_formation | KLMA_80054_folding [cell envelope] => r 1470 5 rvs complex [cytoplasm] | several | - | - | -
r_1470_7_fwd_complex_formation | KLMA_30073_folding [cell envelope] => r 1470 7 fwd complex [cytoplasm] | several | - | - | -
r_1470_7_rvs_complex_formation | KLMA_30073_folding [cell envelope] => r 1470 7 rvs complex [cytoplasm] | several | - | - | -
r_1470_9_fwd_complex_formation | KLMA_50232_folding [cell envelope] => r 1470 9 fwd complex [cytoplasm] | several | - | - | -
r_1470_9_rvs_complex_formation | KLMA_50232_folding [cell envelope] => r 1470 9 rvs complex [cytoplasm] | several | - | - | -
r_1471_16_fwd_complex_formation | KLMA_30073_folding [cell envelope] => r 1471 16 fwd complex [cytoplasm] | several | - | - | -
r_1471_16_rvs_complex_formation | KLMA_30073_folding [cell envelope] => r 1471 16 rvs complex [cytoplasm] | several | - | - | -
r_1472_16_fwd_complex_formation | KLMA_30073_folding [cell envelope] => r 1472 16 fwd complex [cytoplasm] | several | - | - | -
r_1472_16_rvs_complex_formation | KLMA_30073_folding [cell envelope] => r 1472 16 rvs complex [cytoplasm] | several | - | - | -
r_1473_15_fwd_complex_formation | KLMA_30073_folding [cell envelope] => r 1473 15 fwd complex [cytoplasm] | several | - | - | -
r_1473_15_rvs_complex_formation | KLMA_30073_folding [cell envelope] => r 1473 15 rvs complex [cytoplasm] | several | - | - | -
r_1473_18_fwd_complex_formation | KLMA_50232_folding [cell envelope] => r 1473 18 fwd complex [cytoplasm] | several | - | - | -
r_1473_18_rvs_complex_formation | KLMA_50232_folding [cell envelope] => r 1473 18 rvs complex [cytoplasm] | several | - | - | -
r_1473_19_fwd_complex_formation | KLMA_10532_folding [cell envelope] => r 1473 19 fwd complex [cytoplasm] | several | - | - | -
r_1473_19_rvs_complex_formation | KLMA_10532_folding [cell envelope] => r 1473 19 rvs complex [cytoplasm] | several | - | - | -
r_1473_2_fwd_complex_formation | KLMA_40123_folding [cell envelope] => r 1473 2 fwd complex [cytoplasm] | several | - | - | -
r_1473_2_rvs_complex_formation | KLMA_40123_folding [cell envelope] => r 1473 2 rvs complex [cytoplasm] | several | - | - | -
r_1473_3_fwd_complex_formation | KLMA_60074_folding [cell envelope] => r 1473 3 fwd complex [cytoplasm] | several | - | - | -
r_1473_3_rvs_complex_formation | KLMA_60074_folding [cell envelope] => r 1473 3 rvs complex [cytoplasm] | several | - | - | -
r_1473_5_fwd_complex_formation | KLMA_10394_folding [cell envelope] => r 1473 5 fwd complex [cytoplasm] | several | - | - | -
r_1473_5_rvs_complex_formation | KLMA_10394_folding [cell envelope] => r 1473 5 rvs complex [cytoplasm] | several | - | - | -
r_1473_6_fwd_complex_formation | KLMA_10071_folding [cell envelope] => r 1473 6 fwd complex [cytoplasm] | several | - | - | -
r_1473_6_rvs_complex_formation | KLMA_10071_folding [cell envelope] => r 1473 6 rvs complex [cytoplasm] | several | - | - | -
r_1473_7_fwd_complex_formation | KLMA_80054_folding [cell envelope] => r 1473 7 fwd complex [cytoplasm] | several | - | - | -
r_1473_7_rvs_complex_formation | KLMA_80054_folding [cell envelope] => r 1473 7 rvs complex [cytoplasm] | several | - | - | -
r_1474_15_fwd_complex_formation | KLMA_30073_folding [cell envelope] => r 1474 15 fwd complex [cytoplasm] | several | - | - | -
r_1474_15_rvs_complex_formation | KLMA_30073_folding [cell envelope] => r 1474 15 rvs complex [cytoplasm] | several | - | - | -
r_1474_18_fwd_complex_formation | KLMA_50232_folding [cell envelope] => r 1474 18 fwd complex [cytoplasm] | several | - | - | -
r_1474_18_rvs_complex_formation | KLMA_50232_folding [cell envelope] => r 1474 18 rvs complex [cytoplasm] | several | - | - | -
r_1474_19_fwd_complex_formation | KLMA_10532_folding [cell envelope] => r 1474 19 fwd complex [cytoplasm] | several | - | - | -
r_1474_19_rvs_complex_formation | KLMA_10532_folding [cell envelope] => r 1474 19 rvs complex [cytoplasm] | several | - | - | -
r_1474_2_fwd_complex_formation | KLMA_40123_folding [cell envelope] => r 1474 2 fwd complex [cytoplasm] | several | - | - | -
r_1474_2_rvs_complex_formation | KLMA_40123_folding [cell envelope] => r 1474 2 rvs complex [cytoplasm] | several | - | - | -
r_1474_3_fwd_complex_formation | KLMA_60074_folding [cell envelope] => r 1474 3 fwd complex [cytoplasm] | several | - | - | -
r_1474_3_rvs_complex_formation | KLMA_60074_folding [cell envelope] => r 1474 3 rvs complex [cytoplasm] | several | - | - | -
r_1474_5_fwd_complex_formation | KLMA_10394_folding [cell envelope] => r 1474 5 fwd complex [cytoplasm] | several | - | - | -
r_1474_5_rvs_complex_formation | KLMA_10394_folding [cell envelope] => r 1474 5 rvs complex [cytoplasm] | several | - | - | -
r_1474_6_fwd_complex_formation | KLMA_10071_folding [cell envelope] => r 1474 6 fwd complex [cytoplasm] | several | - | - | -
r_1474_6_rvs_complex_formation | KLMA_10071_folding [cell envelope] => r 1474 6 rvs complex [cytoplasm] | several | - | - | -
r_1474_7_fwd_complex_formation | KLMA_80054_folding [cell envelope] => r 1474 7 fwd complex [cytoplasm] | several | - | - | -
r_1474_7_rvs_complex_formation | KLMA_80054_folding [cell envelope] => r 1474 7 rvs complex [cytoplasm] | several | - | - | -
r_1475_15_fwd_complex_formation | KLMA_30073_folding [cell envelope] => r 1475 15 fwd complex [cytoplasm] | several | - | - | -
r_1475_15_rvs_complex_formation | KLMA_30073_folding [cell envelope] => r 1475 15 rvs complex [cytoplasm] | several | - | - | -
r_1475_16_fwd_complex_formation | KLMA_50233_folding [cell envelope] => r 1475 16 fwd complex [cytoplasm] | several | - | - | -
r_1475_16_rvs_complex_formation | KLMA_50233_folding [cell envelope] => r 1475 16 rvs complex [cytoplasm] | several | - | - | -
r_1475_17_fwd_complex_formation | KLMA_50232_folding [cell envelope] => r 1475 17 fwd complex [cytoplasm] | several | - | - | -
r_1475_17_rvs_complex_formation | KLMA_50232_folding [cell envelope] => r 1475 17 rvs complex [cytoplasm] | several | - | - | -
r_1475_18_fwd_complex_formation | KLMA_10532_folding [cell envelope] => r 1475 18 fwd complex [cytoplasm] | several | - | - | -
r_1475_18_rvs_complex_formation | KLMA_10532_folding [cell envelope] => r 1475 18 rvs complex [cytoplasm] | several | - | - | -
r_1475_1_fwd_complex_formation | KLMA_80174_folding [cell envelope] => r 1475 1 fwd complex [cytoplasm] | several | - | - | -
r_1475_1_rvs_complex_formation | KLMA_80174_folding [cell envelope] => r 1475 1 rvs complex [cytoplasm] | several | - | - | -
r_1475_2_fwd_complex_formation | KLMA_40123_folding [cell envelope] => r 1475 2 fwd complex [cytoplasm] | several | - | - | -
r_1475_2_rvs_complex_formation | KLMA_40123_folding [cell envelope] => r 1475 2 rvs complex [cytoplasm] | several | - | - | -
r_1475_3_fwd_complex_formation | KLMA_60074_folding [cell envelope] => r 1475 3 fwd complex [cytoplasm] | several | - | - | -
r_1475_3_rvs_complex_formation | KLMA_60074_folding [cell envelope] => r 1475 3 rvs complex [cytoplasm] | several | - | - | -
r_1475_4_fwd_complex_formation | KLMA_10789_folding [cell envelope] => r 1475 4 fwd complex [cytoplasm] | several | - | - | -
r_1475_4_rvs_complex_formation | KLMA_10789_folding [cell envelope] => r 1475 4 rvs complex [cytoplasm] | several | - | - | -
r_1475_5_fwd_complex_formation | KLMA_10394_folding [cell envelope] => r 1475 5 fwd complex [cytoplasm] | several | - | - | -
r_1475_5_rvs_complex_formation | KLMA_10394_folding [cell envelope] => r 1475 5 rvs complex [cytoplasm] | several | - | - | -
r_1475_6_fwd_complex_formation | KLMA_10071_folding [cell envelope] => r 1475 6 fwd complex [cytoplasm] | several | - | - | -
r_1475_6_rvs_complex_formation | KLMA_10071_folding [cell envelope] => r 1475 6 rvs complex [cytoplasm] | several | - | - | -
r_1475_7_fwd_complex_formation | KLMA_80054_folding [cell envelope] => r 1475 7 fwd complex [cytoplasm] | several | - | - | -
r_1475_7_rvs_complex_formation | KLMA_80054_folding [cell envelope] => r 1475 7 rvs complex [cytoplasm] | several | - | - | -
r_1477_1_fwd_complex_formation | KLMA_40084_folding [cell envelope] => r 1477 1 fwd complex [cytoplasm] | several | - | - | -
r_1477_1_rvs_complex_formation | KLMA_40084_folding [cell envelope] => r 1477 1 rvs complex [cytoplasm] | several | - | - | -
r_1477_2_fwd_complex_formation | KLMA_50139_folding [cell envelope] => r 1477 2 fwd complex [cytoplasm] | several | - | - | -
r_1477_2_rvs_complex_formation | KLMA_50139_folding [cell envelope] => r 1477 2 rvs complex [cytoplasm] | several | - | - | -
r_1478_19_fwd_complex_formation | KLMA_50233_folding [cell envelope] => r 1478 19 fwd complex [cytoplasm] | several | - | - | -
r_1478_19_rvs_complex_formation | KLMA_50233_folding [cell envelope] => r 1478 19 rvs complex [cytoplasm] | several | - | - | -
r_1478_1_fwd_complex_formation | KLMA_80174_folding [cell envelope] => r 1478 1 fwd complex [cytoplasm] | several | - | - | -
r_1478_1_rvs_complex_formation | KLMA_80174_folding [cell envelope] => r 1478 1 rvs complex [cytoplasm] | several | - | - | -
r_1478_28_fwd_complex_formation | KLMA_40084_folding [cell envelope] => r 1478 28 fwd complex [cytoplasm] | several | - | - | -
r_1478_28_rvs_complex_formation | KLMA_40084_folding [cell envelope] => r 1478 28 rvs complex [cytoplasm] | several | - | - | -
r_1478_29_fwd_complex_formation | KLMA_50139_folding [cell envelope] => r 1478 29 fwd complex [cytoplasm] | several | - | - | -
r_1478_29_rvs_complex_formation | KLMA_50139_folding [cell envelope] => r 1478 29 rvs complex [cytoplasm] | several | - | - | -
r_1478_4_fwd_complex_formation | KLMA_10789_folding [cell envelope] => r 1478 4 fwd complex [cytoplasm] | several | - | - | -
r_1478_4_rvs_complex_formation | KLMA_10789_folding [cell envelope] => r 1478 4 rvs complex [cytoplasm] | several | - | - | -
r_1479_15_fwd_complex_formation | KLMA_50233_folding [cell envelope] => r 1479 15 fwd complex [cytoplasm] | several | - | - | -
r_1479_15_rvs_complex_formation | KLMA_50233_folding [cell envelope] => r 1479 15 rvs complex [cytoplasm] | several | - | - | -
r_1479_19_fwd_complex_formation | KLMA_20151_folding [cell envelope] => r 1479 19 fwd complex [cytoplasm] | several | - | - | -
r_1479_19_rvs_complex_formation | KLMA_20151_folding [cell envelope] => r 1479 19 rvs complex [cytoplasm] | several | - | - | -
r_1479_1_fwd_complex_formation | KLMA_80174_folding [cell envelope] => r 1479 1 fwd complex [cytoplasm] | several | - | - | -
r_1479_1_rvs_complex_formation | KLMA_80174_folding [cell envelope] => r 1479 1 rvs complex [cytoplasm] | several | - | - | -
r_1479_20_fwd_complex_formation | KLMA_40084_folding [cell envelope] => r 1479 20 fwd complex [cytoplasm] | several | - | - | -
r_1479_20_rvs_complex_formation | KLMA_40084_folding [cell envelope] => r 1479 20 rvs complex [cytoplasm] | several | - | - | -
r_1479_21_fwd_complex_formation | KLMA_50139_folding [cell envelope] => r 1479 21 fwd complex [cytoplasm] | several | - | - | -
r_1479_21_rvs_complex_formation | KLMA_50139_folding [cell envelope] => r 1479 21 rvs complex [cytoplasm] | several | - | - | -
r_1479_6_fwd_complex_formation | KLMA_10789_folding [cell envelope] => r 1479 6 fwd complex [cytoplasm] | several | - | - | -
r_1479_6_rvs_complex_formation | KLMA_10789_folding [cell envelope] => r 1479 6 rvs complex [cytoplasm] | several | - | - | -
r_1480_10_fwd_complex_formation | KLMA_80068_folding [cell envelope] => r 1480 10 fwd complex [cytoplasm] | several | - | - | -
r_1480_10_rvs_complex_formation | KLMA_80068_folding [cell envelope] => r 1480 10 rvs complex [cytoplasm] | several | - | - | -
r_1480_1_fwd_complex_formation | KLMA_70354_folding [cell envelope] => r 1480 1 fwd complex [cytoplasm] | several | - | - | -
r_1480_1_rvs_complex_formation | KLMA_70354_folding [cell envelope] => r 1480 1 rvs complex [cytoplasm] | several | - | - | -
r_1480_2_fwd_complex_formation | KLMA_60531_folding [cell envelope] => r 1480 2 fwd complex [cytoplasm] | several | - | - | -
r_1480_2_rvs_complex_formation | KLMA_60531_folding [cell envelope] => r 1480 2 rvs complex [cytoplasm] | several | - | - | -
r_1480_4_fwd_complex_formation | KLMA_60041_folding [cell envelope] => r 1480 4 fwd complex [cytoplasm] | several | - | - | -
r_1480_4_rvs_complex_formation | KLMA_60041_folding [cell envelope] => r 1480 4 rvs complex [cytoplasm] | several | - | - | -
r_1480_5_fwd_complex_formation | KLMA_30093_folding [cell envelope] => r 1480 5 fwd complex [cytoplasm] | several | - | - | -
r_1480_5_rvs_complex_formation | KLMA_30093_folding [cell envelope] => r 1480 5 rvs complex [cytoplasm] | several | - | - | -
r_1480_6_fwd_complex_formation | KLMA_20795_folding [cell envelope] => r 1480 6 fwd complex [cytoplasm] | several | - | - | -
r_1480_6_rvs_complex_formation | KLMA_20795_folding [cell envelope] => r 1480 6 rvs complex [cytoplasm] | several | - | - | -
r_1480_7_fwd_complex_formation | KLMA_20485_folding [cell envelope] => r 1480 7 fwd complex [cytoplasm] | several | - | - | -
r_1480_7_rvs_complex_formation | KLMA_20485_folding [cell envelope] => r 1480 7 rvs complex [cytoplasm] | several | - | - | -
r_1480_8_fwd_complex_formation | KLMA_50433_folding [cell envelope] => r 1480 8 fwd complex [cytoplasm] | several | - | - | -
r_1480_8_rvs_complex_formation | KLMA_50433_folding [cell envelope] => r 1480 8 rvs complex [cytoplasm] | several | - | - | -
r_1481_1_fwd_complex_formation | KLMA_40084_folding [cell envelope] => r 1481 1 fwd complex [cytoplasm] | several | - | - | -
r_1481_1_rvs_complex_formation | KLMA_40084_folding [cell envelope] => r 1481 1 rvs complex [cytoplasm] | several | - | - | -
r_1481_2_fwd_complex_formation | KLMA_50139_folding [cell envelope] => r 1481 2 fwd complex [cytoplasm] | several | - | - | -
r_1481_2_rvs_complex_formation | KLMA_50139_folding [cell envelope] => r 1481 2 rvs complex [cytoplasm] | several | - | - | -
r_1482_1_fwd_complex_formation | KLMA_70354_folding [cell envelope] => r 1482 1 fwd complex [cytoplasm] | several | - | - | -
r_1482_1_rvs_complex_formation | KLMA_70354_folding [cell envelope] => r 1482 1 rvs complex [cytoplasm] | several | - | - | -
r_1482_2_fwd_complex_formation | KLMA_60531_folding [cell envelope] => r 1482 2 fwd complex [cytoplasm] | several | - | - | -
r_1482_2_rvs_complex_formation | KLMA_60531_folding [cell envelope] => r 1482 2 rvs complex [cytoplasm] | several | - | - | -
r_1482_3_fwd_complex_formation | KLMA_60041_folding [cell envelope] => r 1482 3 fwd complex [cytoplasm] | several | - | - | -
r_1482_3_rvs_complex_formation | KLMA_60041_folding [cell envelope] => r 1482 3 rvs complex [cytoplasm] | several | - | - | -
r_1482_4_fwd_complex_formation | KLMA_30093_folding [cell envelope] => r 1482 4 fwd complex [cytoplasm] | several | - | - | -
r_1482_4_rvs_complex_formation | KLMA_30093_folding [cell envelope] => r 1482 4 rvs complex [cytoplasm] | several | - | - | -
r_1482_5_fwd_complex_formation | KLMA_20795_folding [cell envelope] => r 1482 5 fwd complex [cytoplasm] | several | - | - | -
r_1482_5_rvs_complex_formation | KLMA_20795_folding [cell envelope] => r 1482 5 rvs complex [cytoplasm] | several | - | - | -
r_1482_6_fwd_complex_formation | KLMA_20485_folding [cell envelope] => r 1482 6 fwd complex [cytoplasm] | several | - | - | -
r_1482_6_rvs_complex_formation | KLMA_20485_folding [cell envelope] => r 1482 6 rvs complex [cytoplasm] | several | - | - | -
r_1482_7_fwd_complex_formation | KLMA_50433_folding [cell envelope] => r 1482 7 fwd complex [cytoplasm] | several | - | - | -
r_1482_7_rvs_complex_formation | KLMA_50433_folding [cell envelope] => r 1482 7 rvs complex [cytoplasm] | several | - | - | -
r_1482_8_fwd_complex_formation | KLMA_80068_folding [cell envelope] => r 1482 8 fwd complex [cytoplasm] | several | - | - | -
r_1482_8_rvs_complex_formation | KLMA_80068_folding [cell envelope] => r 1482 8 rvs complex [cytoplasm] | several | - | - | -
r_1483_1_fwd_complex_formation | KLMA_70354_folding [cell envelope] => r 1483 1 fwd complex [cytoplasm] | several | - | - | -
r_1483_1_rvs_complex_formation | KLMA_70354_folding [cell envelope] => r 1483 1 rvs complex [cytoplasm] | several | - | - | -
r_1483_2_fwd_complex_formation | KLMA_60531_folding [cell envelope] => r 1483 2 fwd complex [cytoplasm] | several | - | - | -
r_1483_2_rvs_complex_formation | KLMA_60531_folding [cell envelope] => r 1483 2 rvs complex [cytoplasm] | several | - | - | -
r_1483_3_fwd_complex_formation | KLMA_60041_folding [cell envelope] => r 1483 3 fwd complex [cytoplasm] | several | - | - | -
r_1483_3_rvs_complex_formation | KLMA_60041_folding [cell envelope] => r 1483 3 rvs complex [cytoplasm] | several | - | - | -
r_1483_4_fwd_complex_formation | KLMA_30093_folding [cell envelope] => r 1483 4 fwd complex [cytoplasm] | several | - | - | -
r_1483_4_rvs_complex_formation | KLMA_30093_folding [cell envelope] => r 1483 4 rvs complex [cytoplasm] | several | - | - | -
r_1483_5_fwd_complex_formation | KLMA_20795_folding [cell envelope] => r 1483 5 fwd complex [cytoplasm] | several | - | - | -
r_1483_5_rvs_complex_formation | KLMA_20795_folding [cell envelope] => r 1483 5 rvs complex [cytoplasm] | several | - | - | -
r_1483_6_fwd_complex_formation | KLMA_20485_folding [cell envelope] => r 1483 6 fwd complex [cytoplasm] | several | - | - | -
r_1483_6_rvs_complex_formation | KLMA_20485_folding [cell envelope] => r 1483 6 rvs complex [cytoplasm] | several | - | - | -
r_1483_7_fwd_complex_formation | KLMA_50433_folding [cell envelope] => r 1483 7 fwd complex [cytoplasm] | several | - | - | -
r_1483_7_rvs_complex_formation | KLMA_50433_folding [cell envelope] => r 1483 7 rvs complex [cytoplasm] | several | - | - | -
r_1483_8_fwd_complex_formation | KLMA_80068_folding [cell envelope] => r 1483 8 fwd complex [cytoplasm] | several | - | - | -
r_1483_8_rvs_complex_formation | KLMA_80068_folding [cell envelope] => r 1483 8 rvs complex [cytoplasm] | several | - | - | -
r_1484_1_fwd_complex_formation | KLMA_40084_folding [cell envelope] => r 1484 1 fwd complex [cytoplasm] | several | - | - | -
r_1484_1_rvs_complex_formation | KLMA_40084_folding [cell envelope] => r 1484 1 rvs complex [cytoplasm] | several | - | - | -
r_1484_2_fwd_complex_formation | KLMA_50139_folding [cell envelope] => r 1484 2 fwd complex [cytoplasm] | several | - | - | -
r_1484_2_rvs_complex_formation | KLMA_50139_folding [cell envelope] => r 1484 2 rvs complex [cytoplasm] | several | - | - | -
r_1485_1_fwd_complex_formation | KLMA_70354_folding [cell envelope] => r 1485 1 fwd complex [cytoplasm] | several | - | - | -
r_1485_1_rvs_complex_formation | KLMA_70354_folding [cell envelope] => r 1485 1 rvs complex [cytoplasm] | several | - | - | -
r_1485_2_fwd_complex_formation | KLMA_60531_folding [cell envelope] => r 1485 2 fwd complex [cytoplasm] | several | - | - | -
r_1485_2_rvs_complex_formation | KLMA_60531_folding [cell envelope] => r 1485 2 rvs complex [cytoplasm] | several | - | - | -
r_1485_3_fwd_complex_formation | KLMA_30093_folding [cell envelope] => r 1485 3 fwd complex [cytoplasm] | several | - | - | -
r_1485_3_rvs_complex_formation | KLMA_30093_folding [cell envelope] => r 1485 3 rvs complex [cytoplasm] | several | - | - | -
r_1485_4_fwd_complex_formation | KLMA_20795_folding [cell envelope] => r 1485 4 fwd complex [cytoplasm] | several | - | - | -
r_1485_4_rvs_complex_formation | KLMA_20795_folding [cell envelope] => r 1485 4 rvs complex [cytoplasm] | several | - | - | -
r_1485_5_fwd_complex_formation | KLMA_50433_folding [cell envelope] => r 1485 5 fwd complex [cytoplasm] | several | - | - | -
r_1485_5_rvs_complex_formation | KLMA_50433_folding [cell envelope] => r 1485 5 rvs complex [cytoplasm] | several | - | - | -
r_1485_6_fwd_complex_formation | KLMA_80068_folding [cell envelope] => r 1485 6 fwd complex [cytoplasm] | several | - | - | -
r_1485_6_rvs_complex_formation | KLMA_80068_folding [cell envelope] => r 1485 6 rvs complex [cytoplasm] | several | - | - | -
r_1486_1_fwd_complex_formation | KLMA_70354_folding [cell envelope] => r 1486 1 fwd complex [cytoplasm] | several | - | - | -
r_1486_1_rvs_complex_formation | KLMA_70354_folding [cell envelope] => r 1486 1 rvs complex [cytoplasm] | several | - | - | -
r_1486_2_fwd_complex_formation | KLMA_60531_folding [cell envelope] => r 1486 2 fwd complex [cytoplasm] | several | - | - | -
r_1486_2_rvs_complex_formation | KLMA_60531_folding [cell envelope] => r 1486 2 rvs complex [cytoplasm] | several | - | - | -
r_1486_3_fwd_complex_formation | KLMA_30093_folding [cell envelope] => r 1486 3 fwd complex [cytoplasm] | several | - | - | -
r_1486_3_rvs_complex_formation | KLMA_30093_folding [cell envelope] => r 1486 3 rvs complex [cytoplasm] | several | - | - | -
r_1486_4_fwd_complex_formation | KLMA_20795_folding [cell envelope] => r 1486 4 fwd complex [cytoplasm] | several | - | - | -
r_1486_4_rvs_complex_formation | KLMA_20795_folding [cell envelope] => r 1486 4 rvs complex [cytoplasm] | several | - | - | -
r_1486_5_fwd_complex_formation | KLMA_50433_folding [cell envelope] => r 1486 5 fwd complex [cytoplasm] | several | - | - | -
r_1486_5_rvs_complex_formation | KLMA_50433_folding [cell envelope] => r 1486 5 rvs complex [cytoplasm] | several | - | - | -
r_1486_6_fwd_complex_formation | KLMA_80068_folding [cell envelope] => r 1486 6 fwd complex [cytoplasm] | several | - | - | -
r_1486_6_rvs_complex_formation | KLMA_80068_folding [cell envelope] => r 1486 6 rvs complex [cytoplasm] | several | - | - | -
r_1488_1_fwd_complex_formation | KLMA_80071_folding [cell envelope] => r 1488 1 fwd complex [cytoplasm] | several | - | - | -
r_1488_1_rvs_complex_formation | KLMA_80071_folding [cell envelope] => r 1488 1 rvs complex [cytoplasm] | several | - | - | -
r_1488_2_fwd_complex_formation | KLMA_40096_folding [cell envelope] => r 1488 2 fwd complex [cytoplasm] | several | - | - | -
r_1488_2_rvs_complex_formation | KLMA_40096_folding [cell envelope] => r 1488 2 rvs complex [cytoplasm] | several | - | - | -
r_1488_3_fwd_complex_formation | KLMA_20544_folding [cell envelope] => r 1488 3 fwd complex [cytoplasm] | several | - | - | -
r_1488_3_rvs_complex_formation | KLMA_20544_folding [cell envelope] => r 1488 3 rvs complex [cytoplasm] | several | - | - | -
r_1489_1_complex_formation | KLMA_80174_folding [cell envelope] => r 1489 1 complex [cytoplasm] | several | - | - | -
r_1489_15_complex_formation | KLMA_50233_folding [cell envelope] => r 1489 15 complex [cytoplasm] | several | - | - | -
r_1489_17_complex_formation | KLMA_40096_folding [cell envelope] => r 1489 17 complex [cytoplasm] | several | - | - | -
r_1489_18_complex_formation | KLMA_20544_folding [cell envelope] => r 1489 18 complex [cytoplasm] | several | - | - | -
r_1489_19_complex_formation | KLMA_20151_folding [cell envelope] => r 1489 19 complex [cytoplasm] | several | - | - | -
r_1489_20_complex_formation | KLMA_40084_folding [cell envelope] => r 1489 20 complex [cytoplasm] | several | - | - | -
r_1489_21_complex_formation | KLMA_50139_folding [cell envelope] => r 1489 21 complex [cytoplasm] | several | - | - | -
r_1489_6_complex_formation | KLMA_10789_folding [cell envelope] => r 1489 6 complex [cytoplasm] | several | - | - | -
r_1489_8_complex_formation | KLMA_80071_folding [cell envelope] => r 1489 8 complex [cytoplasm] | several | - | - | -
r_1490_10_fwd_complex_formation | KLMA_80071_folding [cell envelope] => r 1490 10 fwd complex [cytoplasm] | several | - | - | -
r_1490_10_rvs_complex_formation | KLMA_80071_folding [cell envelope] => r 1490 10 rvs complex [cytoplasm] | several | - | - | -
r_1490_11_rvs_complex_formation | KLMA_10009_folding [cell envelope] => r 1490 11 rvs complex [cytoplasm] | several | - | - | -
r_1490_12_rvs_complex_formation | KLMA_30001_folding [cell envelope] => r 1490 12 rvs complex [cytoplasm] | several | - | - | -
r_1490_13_rvs_complex_formation | KLMA_50001_folding [cell envelope] => r 1490 13 rvs complex [cytoplasm] | several | - | - | -
r_1490_15_rvs_complex_formation | KLMA_60558_folding [cell envelope] => r 1490 15 rvs complex [cytoplasm] | several | - | - | -
r_1490_16_rvs_complex_formation | KLMA_70001_folding [cell envelope] => r 1490 16 rvs complex [cytoplasm] | several | - | - | -
r_1490_17_fwd_complex_formation | KLMA_30093_folding [cell envelope] => r 1490 17 fwd complex [cytoplasm] | several | - | - | -
r_1490_17_rvs_complex_formation | KLMA_30093_folding [cell envelope] => r 1490 17 rvs complex [cytoplasm] | several | - | - | -
r_1490_18_fwd_complex_formation | KLMA_20795_folding [cell envelope] => r 1490 18 fwd complex [cytoplasm] | several | - | - | -
r_1490_18_rvs_complex_formation | KLMA_20795_folding [cell envelope] => r 1490 18 rvs complex [cytoplasm] | several | - | - | -
r_1490_19_fwd_complex_formation | KLMA_50233_folding [cell envelope] => r 1490 19 fwd complex [cytoplasm] | several | - | - | -
r_1490_19_rvs_complex_formation | KLMA_50233_folding [cell envelope] => r 1490 19 rvs complex [cytoplasm] | several | - | - | -
r_1490_1_fwd_complex_formation | KLMA_70354_folding [cell envelope] => r 1490 1 fwd complex [cytoplasm] | several | - | - | -
r_1490_1_rvs_complex_formation | KLMA_70354_folding [cell envelope] => r 1490 1 rvs complex [cytoplasm] | several | - | - | -
r_1490_21_fwd_complex_formation | KLMA_50433_folding [cell envelope] => r 1490 21 fwd complex [cytoplasm] | several | - | - | -
r_1490_21_rvs_complex_formation | KLMA_50433_folding [cell envelope] => r 1490 21 rvs complex [cytoplasm] | several | - | - | -
r_1490_22_fwd_complex_formation | KLMA_40096_folding [cell envelope] => r 1490 22 fwd complex [cytoplasm] | several | - | - | -
r_1490_22_rvs_complex_formation | KLMA_40096_folding [cell envelope] => r 1490 22 rvs complex [cytoplasm] | several | - | - | -
r_1490_23_fwd_complex_formation | KLMA_20544_folding [cell envelope] => r 1490 23 fwd complex [cytoplasm] | several | - | - | -
r_1490_23_rvs_complex_formation | KLMA_20544_folding [cell envelope] => r 1490 23 rvs complex [cytoplasm] | several | - | - | -
r_1490_24_fwd_complex_formation | KLMA_20151_folding [cell envelope] => r 1490 24 fwd complex [cytoplasm] | several | - | - | -
r_1490_24_rvs_complex_formation | KLMA_20151_folding [cell envelope] => r 1490 24 rvs complex [cytoplasm] | several | - | - | -
r_1490_25_fwd_complex_formation | KLMA_40084_folding [cell envelope] => r 1490 25 fwd complex [cytoplasm] | several | - | - | -
r_1490_25_rvs_complex_formation | KLMA_40084_folding [cell envelope] => r 1490 25 rvs complex [cytoplasm] | several | - | - | -
r_1490_26_fwd_complex_formation | KLMA_50139_folding [cell envelope] => r 1490 26 fwd complex [cytoplasm] | several | - | - | -
r_1490_26_rvs_complex_formation | KLMA_50139_folding [cell envelope] => r 1490 26 rvs complex [cytoplasm] | several | - | - | -
r_1490_27_fwd_complex_formation | KLMA_80068_folding [cell envelope] => r 1490 27 fwd complex [cytoplasm] | several | - | - | -
r_1490_27_rvs_complex_formation | KLMA_80068_folding [cell envelope] => r 1490 27 rvs complex [cytoplasm] | several | - | - | -
r_1490_2_fwd_complex_formation | KLMA_80174_folding [cell envelope] => r 1490 2 fwd complex [cytoplasm] | several | - | - | -
r_1490_2_rvs_complex_formation | KLMA_80174_folding [cell envelope] => r 1490 2 rvs complex [cytoplasm] | several | - | - | -
r_1490_7_fwd_complex_formation | KLMA_10789_folding [cell envelope] => r 1490 7 fwd complex [cytoplasm] | several | - | - | -
r_1490_7_rvs_complex_formation | KLMA_10789_folding [cell envelope] => r 1490 7 rvs complex [cytoplasm] | several | - | - | -
r_1490_8_fwd_complex_formation | KLMA_60531_folding [cell envelope] => r 1490 8 fwd complex [cytoplasm] | several | - | - | -
r_1490_8_rvs_complex_formation | KLMA_60531_folding [cell envelope] => r 1490 8 rvs complex [cytoplasm] | several | - | - | -
r_1491_1_fwd_complex_formation | KLMA_70354_folding [cell envelope] => r 1491 1 fwd complex [cytoplasm] | several | - | - | -
r_1491_1_rvs_complex_formation | KLMA_70354_folding [cell envelope] => r 1491 1 rvs complex [cytoplasm] | several | - | - | -
r_1491_2_fwd_complex_formation | KLMA_60531_folding [cell envelope] => r 1491 2 fwd complex [cytoplasm] | several | - | - | -
r_1491_2_rvs_complex_formation | KLMA_60531_folding [cell envelope] => r 1491 2 rvs complex [cytoplasm] | several | - | - | -
r_1491_3_fwd_complex_formation | KLMA_30093_folding [cell envelope] => r 1491 3 fwd complex [cytoplasm] | several | - | - | -
r_1491_3_rvs_complex_formation | KLMA_30093_folding [cell envelope] => r 1491 3 rvs complex [cytoplasm] | several | - | - | -
r_1491_4_fwd_complex_formation | KLMA_20795_folding [cell envelope] => r 1491 4 fwd complex [cytoplasm] | several | - | - | -
r_1491_4_rvs_complex_formation | KLMA_20795_folding [cell envelope] => r 1491 4 rvs complex [cytoplasm] | several | - | - | -
r_1491_5_fwd_complex_formation | KLMA_50433_folding [cell envelope] => r 1491 5 fwd complex [cytoplasm] | several | - | - | -
r_1491_5_rvs_complex_formation | KLMA_50433_folding [cell envelope] => r 1491 5 rvs complex [cytoplasm] | several | - | - | -
r_1491_6_fwd_complex_formation | KLMA_80068_folding [cell envelope] => r 1491 6 fwd complex [cytoplasm] | several | - | - | -
r_1491_6_rvs_complex_formation | KLMA_80068_folding [cell envelope] => r 1491 6 rvs complex [cytoplasm] | several | - | - | -
r_1492_10_fwd_complex_formation | KLMA_40096_folding [cell envelope] => r 1492 10 fwd complex [cytoplasm] | several | - | - | -
r_1492_10_rvs_complex_formation | KLMA_40096_folding [cell envelope] => r 1492 10 rvs complex [cytoplasm] | several | - | - | -
r_1492_11_fwd_complex_formation | KLMA_20544_folding [cell envelope] => r 1492 11 fwd complex [cytoplasm] | several | - | - | -
r_1492_11_rvs_complex_formation | KLMA_20544_folding [cell envelope] => r 1492 11 rvs complex [cytoplasm] | several | - | - | -
r_1492_12_fwd_complex_formation | KLMA_20151_folding [cell envelope] => r 1492 12 fwd complex [cytoplasm] | several | - | - | -
r_1492_12_rvs_complex_formation | KLMA_20151_folding [cell envelope] => r 1492 12 rvs complex [cytoplasm] | several | - | - | -
r_1492_13_fwd_complex_formation | KLMA_40084_folding [cell envelope] => r 1492 13 fwd complex [cytoplasm] | several | - | - | -
r_1492_13_rvs_complex_formation | KLMA_40084_folding [cell envelope] => r 1492 13 rvs complex [cytoplasm] | several | - | - | -
r_1492_14_fwd_complex_formation | KLMA_50139_folding [cell envelope] => r 1492 14 fwd complex [cytoplasm] | several | - | - | -
r_1492_14_rvs_complex_formation | KLMA_50139_folding [cell envelope] => r 1492 14 rvs complex [cytoplasm] | several | - | - | -
r_1492_6_fwd_complex_formation | KLMA_80071_folding [cell envelope] => r 1492 6 fwd complex [cytoplasm] | several | - | - | -
r_1492_6_rvs_complex_formation | KLMA_80071_folding [cell envelope] => r 1492 6 rvs complex [cytoplasm] | several | - | - | -
r_1492_8_fwd_complex_formation | KLMA_50233_folding [cell envelope] => r 1492 8 fwd complex [cytoplasm] | several | - | - | -
r_1492_8_rvs_complex_formation | KLMA_50233_folding [cell envelope] => r 1492 8 rvs complex [cytoplasm] | several | - | - | -
r_1493_10_fwd_complex_formation | KLMA_30001_folding [cell envelope] => r 1493 10 fwd complex [cytoplasm] | several | - | - | -
r_1493_10_rvs_complex_formation | KLMA_30001_folding [cell envelope] => r 1493 10 rvs complex [cytoplasm] | several | - | - | -
r_1493_11_fwd_complex_formation | KLMA_50001_folding [cell envelope] => r 1493 11 fwd complex [cytoplasm] | several | - | - | -

Subsystem: Transport